# phospholipid biosynthesis CL(16:0/19:0cycv8c/18:1(9Z)/19:0cycv8c) (PW001409)

Organism: Escherichia coli K-12 MG1655
Source: ECMDB

## Reactions of these enzymes among the pathway's metabolites
1. Dihydroxyacetone phosphate + Hydrogen Ion + NADPH => NADP + Glycerol 3-phosphate; enzyme: Glycerol-3-phosphate dehydrogenase [NAD(P)+] (gpsA)
2. DG(19:1(9Z)/18:1(9Z)/0:0) + Hydrogen Ion + Cytidine triphosphate => Pyrophosphate + CDP-DG(19:1(9Z)/18:1(9Z)); enzyme: Phosphatidate cytidylyltransferase (cdsA)
3. CDP-DG(19:1(9Z)/18:1(9Z)) + Glycerol 3-phosphate => PGP(16:0/16:0) + Cytidine monophosphate + Hydrogen Ion; enzyme: CDP-diacylglycerol--glycerol-3-phosphate 3-phosphatidyltransferase (pgsA)
4. CDP-DG(19:1(9Z)/18:1(9Z)) + L-Serine => PS(16:0/18:0) + Cytidine monophosphate + Hydrogen Ion; enzyme: CDP-diacylglycerol--serine O-phosphatidyltransferase (pssA)
5. PGP(16:0/18:1(9Z)) + Water => PG(16:0/18:1(9Z)) + Phosphate; enzyme: Phosphatidylglycerophosphatase A (pgpA), Phosphatidylglycerophosphatase B (pgpB)

## Proteins
1-acyl-sn-glycerol-3-phosphate acyltransferase (plsC, b3018, P26647); Acyl carrier protein (acpP, b1094, P0A6A8); CDP-diacylglycerol--glycerol-3-phosphate 3-phosphatidyltransferase (pgsA, b1912, P0ABF8); CDP-diacylglycerol--serine O-phosphatidyltransferase (pssA, b2585, P23830); Cardiolipin synthase C (clsC, b1046, P75919); Glycerol-3-phosphate acyltransferase (plsB, b4041, P0A7A7); Glycerol-3-phosphate dehydrogenase [NAD(P)+] (gpsA, b3608, P0A6S7); Phosphatidate cytidylyltransferase (cdsA, b0175, P0ABG1); Phosphatidylglycerophosphatase A (pgpA, b0418, P18200); Phosphatidylglycerophosphatase B (pgpB, b1278, P0A924); Phosphatidylserine decarboxylase proenzyme (psd, b4160, P0A8K1)

## Metabolites
CDP-DG(19:1(9Z)/18:1(9Z)); CL(16:0/19:0cycv8c/18:1(9Z)/19:0cycv8c); Carbon dioxide; Coenzyme A; Cytidine monophosphate; Cytidine triphosphate; DG(19:1(9Z)/18:1(9Z)/0:0); Dihydroxyacetone phosphate; Ethanolamine; Glycerol 3-phosphate; Hydrogen ion; L-Serine; LPA(18:1(9Z)/0:0); NADP; NADPH; Octadecenoyl-CoA (N-C18:1CoA); PE(19:iso/19:0cycv8c); PE(19:iso/19:iso); PG(16:0/18:1(9Z)); PGP(16:0/16:0); PGP(16:0/18:1(9Z)); PS(16:0/18:0); PS(18:0/20:0); Phosphate; Pyrophosphate; Stearoyl-CoA; Water